Cardiolipin Biosynthesis CL(i-13:0/i-21:0/a-25:0/a-15:0) (SMP0059933, PW060879)

Organism: Homo sapiens
Category: Disease

Summary:
Cardiolipin (CL) is an important component of the inner mitochondrial membrane where it constitutes about 20% of the total lipid composition. It is essential for the optimal function of numerous enzymes that are involved in mitochondrial energy metabolism. (Wikipedia) Cardiolipin biosynthesis occurs mainly in the mitochondria, but there also exists an alternative synthesis route for CDP-diacylglycerol that takes place in the endoplasmic reticulum. This second route may supplement this pathway. All membrane-localized enzymes are coloured dark green in the image. First, dihydroxyacetone phosphate (or glycerone phosphate) from glycolysis is used by the cytosolic enzyme glycerol-3-phosphate dehydrogenase [NAD(+)] to synthesize sn-glycerol 3-phosphate. Second, the mitochondrial outer membrane enzyme glycerol-3-phosphate acyltransferase esterifies an acyl-group to the sn-1 position of sn-glycerol 3-phosphate to form 1-acyl-sn-glycerol 3-phosphate (lysophosphatidic acid or LPA). Third, the enzyme 1-acyl-sn-glycerol-3-phosphate acyltransferase converts LPA into phosphatidic acid (PA or 1,2-diacyl-sn-glycerol 3-phosphate) by esterifying an acyl-group to the sn-2 position of the glycerol backbone. PA is then transferred to the inner mitochondrial membrane to continue cardiolipin synthesis. Fourth, magnesium-dependent phosphatidate cytidylyltransferase catalyzes the conversion of PA into CDP-diacylglycerol. Fifth, CDP-diacylglycerol--glycerol-3-phosphate 3-phosphatidyltransferase synthesizes phosphatidylglycerophosphate (PGP). Sixth, phosphatidylglycerophosphatase and protein-tyrosine phosphatase dephosphorylates PGP to form phosphatidylglycerol (PG). Last, cardiolipin synthase catalyzes the synthesis of cardiolipin by transferring a phosphatidyl group from a second CDP-diacylglycerol to PG. It requires a divalent metal cation cofactor. Newly synthesized cardiolipins undergo remodeling, a process carried out by the enzyme tafazzin. A mutated tafazzin gene disrupts this post-synthetic remodeling and causes Barth syndrome (BTHS), an X-linked human disease (PMID: 16973164). BTHS patients seem to lack acyl specificity and consequently, many potential cardiolipin species can exist (PMID: 16226238).

Steps:
1. NADH + Dihydroxyacetone phosphate + Hydrogen Ion => NAD + Glycerol 3-phosphate; catalyst: Glycerol-3-phosphate dehydrogenase [NAD(+)], cytoplasmic (GPD1)
2. Isotridecanoyl-CoA + Glycerol 3-phosphate => Coenzyme A + LPA(i-13:0/0:0); catalyst: Glycerol-3-phosphate acyltransferase 1, mitochondrial (GPAM)
3. LPA(i-13:0/0:0) + Isoheneicosanoyl-CoA => Coenzyme A + PA(i-13:0/i-21:0); catalyst: 1-acyl-sn-glycerol-3-phosphate acyltransferase epsilon (AGPAT5)
4. Cytidine triphosphate + PA(i-13:0/i-21:0) => CDP-DG(i-13:0/i-21:0) + Pyrophosphate; catalyst: Phosphatidate cytidylyltransferase 2 (CDS2); EC 2.7.7.41
5. CDP-DG(i-13:0/i-21:0) + Glycerol 3-phosphate => Cytidine monophosphate + PGP(i-13:0/i-21:0); catalyst: CDP-diacylglycerol--glycerol-3-phosphate 3-phosphatidyltransferase, mitochondrial (PGS1); EC 2.7.8.5
6. PGP(i-13:0/i-21:0) + Water => PG(i-13:0/i-21:0) + Phosphate; catalyst: Phosphatidylglycerophosphatase and protein-tyrosine phosphatase 1 (PTPMT1)
7. PG(i-13:0/i-21:0) + CDP-DG(a-25:0/a-15:0) => Cytidine monophosphate + CL(i-13:0/i-21:0/a-25:0/a-15:0); catalyst: Cardiolipin synthase (CRLS1)

Linked pathways:
Glycolysis via Dihydroxyacetone phosphate

Proteins:
Phosphatidate cytidylyltransferase 2 (CDS2, O95674); Cardiolipin synthase (CRLS1, Q9UJA2); CDP-diacylglycerol--glycerol-3-phosphate 3-phosphatidyltransferase, mitochondrial (PGS1, Q32NB8); Glycerol-3-phosphate acyltransferase 1, mitochondrial (GPAM, Q9HCL2); Glycerol-3-phosphate dehydrogenase [NAD(+)], cytoplasmic (GPD1, P21695); Phosphatidylglycerophosphatase and protein-tyrosine phosphatase 1 (PTPMT1, Q8WUK0); 1-acyl-sn-glycerol-3-phosphate acyltransferase epsilon (AGPAT5, Q9NUQ2)

Metabolites:
CDP-DG(a-25:0/a-15:0); CDP-DG(i-13:0/i-21:0); CL(i-13:0/i-21:0/a-25:0/a-15:0); Coenzyme A; Cytidine monophosphate; Cytidine triphosphate; Dihydroxyacetone phosphate; Glycerol 3-phosphate; Hydrogen Ion; Isoheneicosanoyl-CoA; Isotridecanoyl-CoA; LPA(i-13:0/0:0); NAD; NADH; PA(i-13:0/i-21:0); PG(i-13:0/i-21:0); PGP(i-13:0/i-21:0); Phosphate; Pyrophosphate; Water

References:
PMID 16678169, PMID 21173190, PMID 22409430, PMID 18238778, PMID 16460752, PMID 24549054, PMID 7772607, PMID 14702039, PMID 17974005